Pathway: Biosynthesis of cofactors - Salinimonas iocasae (part 2 of 2)
KEGG pathway salk01240
Organism: Salinimonas iocasae (Prokaryotes > Bacteria > other Gammaproteobacteria > Salinimonas)
The steps and any description are KEGG's general ones. This genome's genes are matched to them by orthology.

## Adenine ribonucleotide biosynthesis, IMP => ADP,ATP (module M00049, complete in this genome)
4. ADP => ATP. ATP + NDP <=> ADP + Nucleoside triphosphate (R00331, EC 2.7.4.6). Catalysed by nucleoside-diphosphate kinase: FBQ74_05470.

## Lipoic acid biosynthesis, plants and bacteria, octanoyl-ACP => dihydrolipoyl-E2/H (module M00881, complete in this genome)
1. Octanoyl-[acp] => [Lipoyl-carrier protein E2]-N6-octanoyl-L-lysine. Octanoyl-[acp] + Lipoyl-carrier protein E2 <=> [Lipoyl-carrier protein E2]-N6-octanoyl-L-lysine + Acyl-carrier protein (R12427, EC 2.3.1.181). Catalysed by lipoyl(octanoyl) transferase: lipB (FBQ74_09140).
2. [Lipoyl-carrier protein E2]-N6-octanoyl-L-lysine => Enzyme N6-(dihydrolipoyl)lysine. [Lipoyl-carrier protein E2]-N6-octanoyl-L-lysine + [Fe-S] cluster scaffold protein carrying a [4Fe-4S]2+ cluster + 2 S-Adenosyl-L-methionine + 2 Reduced [2Fe-2S] ferredoxin + 8 H+ <=> Enzyme N6-(dihydrolipoyl)lysine + [Fe-S] cluster scaffold protein + 2 Hydrogen sulfide + 4 Fe2+ + 2 L-Methionine + 2 5'-Deoxyadenosine + 2 Oxidized [2Fe-2S] ferredoxin (R12423, EC 2.8.1.8). Catalysed by lipoyl synthase: lipA (FBQ74_09145).
3. From the substrate of step 1: Octanoyl-[acp] => [Glycine cleavage system H]-N6-octanoyl-L-lysine. Octanoyl-[acp] + Glycine cleavage system H <=> [Glycine cleavage system H]-N6-octanoyl-L-lysine + Acyl-carrier protein (R12428, EC 2.3.1.181). Catalysed by lipoyl(octanoyl) transferase: lipB.
4. [Glycine cleavage system H]-N6-octanoyl-L-lysine => Dihydrolipoylprotein. [Glycine cleavage system H]-N6-octanoyl-L-lysine + [Fe-S] cluster scaffold protein carrying a [4Fe-4S]2+ cluster + 2 S-Adenosyl-L-methionine + 2 Reduced [2Fe-2S] ferredoxin + 8 H+ <=> Dihydrolipoylprotein + [Fe-S] cluster scaffold protein + 2 Hydrogen sulfide + 4 Fe2+ + 2 L-Methionine + 2 5'-Deoxyadenosine + 2 Oxidized [2Fe-2S] ferredoxin (R12424, EC 2.8.1.8). Catalysed by lipoyl synthase: lipA.

## Glutathione biosynthesis, glutamate => glutathione (module M00118, complete in this genome)
1. L-Glutamate => gamma-L-Glutamyl-L-cysteine. ATP + L-Glutamate + L-Cysteine <=> ADP + Orthophosphate + gamma-L-Glutamyl-L-cysteine (R00894, EC 6.3.2.2). Catalysed by glutamate---cysteine ligase: FBQ74_12100.
2. gamma-L-Glutamyl-L-cysteine => Glutathione. ATP + gamma-L-Glutamyl-L-cysteine + Glycine <=> ADP + Orthophosphate + Glutathione (R00497, EC 6.3.2.3). Catalysed by glutathione synthase: gshB (FBQ74_04310).

## Pimeloyl-ACP biosynthesis, BioC-BioH pathway, malonyl-ACP => pimeloyl-ACP (module M00572, partly present)
1. Malonyl-[acyl-carrier protein] => Malonyl-[acp] methyl ester. S-Adenosyl-L-methionine + Malonyl-[acyl-carrier protein] <=> S-Adenosyl-L-homocysteine + Malonyl-[acp] methyl ester (R09543, EC 2.1.1.197). Catalysed by malonyl-CoA O-methyltransferase: FBQ74_11365.
2. Malonyl-[acp] methyl ester => 3-Ketoglutaryl-[acp] methyl ester. Malonyl-[acp] methyl ester + Malonyl-[acyl-carrier protein] <=> 3-Ketoglutaryl-[acp] methyl ester + CO2 + Acyl-carrier protein (R10115, EC 2.3.1.179, 2.3.1.41). Catalysed by 3-oxoacyl-[acyl-carrier-protein] synthase I: fabB (FBQ74_06510); 3-oxoacyl-[acyl-carrier-protein] synthase II: fabF (FBQ74_09745).
3. 3-Ketoglutaryl-[acp] methyl ester => 3-Hydroxyglutaryl-[acp] methyl ester. 3-Ketoglutaryl-[acp] methyl ester + NADPH + H+ <=> 3-Hydroxyglutaryl-[acp] methyl ester + NADP+ (R10116, EC 1.1.1.100). Catalysed by 3-oxoacyl-[acyl-carrier protein] reductase: fabG (FBQ74_09755).
4. 3-Hydroxyglutaryl-[acp] methyl ester => Enoylglutaryl-[acp] methyl ester. 3-Hydroxyglutaryl-[acp] methyl ester <=> Enoylglutaryl-[acp] methyl ester + H2O (R10117, EC 4.2.1.59). Catalysed by 3-hydroxyacyl-[acyl-carrier-protein] dehydratase: fabZ (FBQ74_12895).
5. Enoylglutaryl-[acp] methyl ester => Glutaryl-[acp] methyl ester. Reaction R10118. No gene is listed for this step.
6. Glutaryl-[acp] methyl ester => 3-Ketopimeloyl-[acp] methyl ester. Glutaryl-[acp] methyl ester + Malonyl-[acyl-carrier protein] <=> 3-Ketopimeloyl-[acp] methyl ester + CO2 + Acyl-carrier protein (R10119, EC 2.3.1.179, 2.3.1.41). Catalysed by 3-oxoacyl-[acyl-carrier-protein] synthase I: fabB; 3-oxoacyl-[acyl-carrier-protein] synthase II: fabF.
7. 3-Ketopimeloyl-[acp] methyl ester => 3-Hydroxypimeloyl-[acp] methyl ester. 3-Ketopimeloyl-[acp] methyl ester + NADPH + H+ <=> 3-Hydroxypimeloyl-[acp] methyl ester + NADP+ (R10120, EC 1.1.1.100). Catalysed by 3-oxoacyl-[acyl-carrier protein] reductase: fabG.
8. 3-Hydroxypimeloyl-[acp] methyl ester => Enoylpimeloyl-[acp] methyl ester. 3-Hydroxypimeloyl-[acp] methyl ester <=> Enoylpimeloyl-[acp] methyl ester + H2O (R10121, EC 4.2.1.59). Catalysed by 3-hydroxyacyl-[acyl-carrier-protein] dehydratase: fabZ.
9. Enoylpimeloyl-[acp] methyl ester => Pimeloyl-[acyl-carrier protein] methyl ester. Reaction R10122. No gene is listed for this step.
10. Pimeloyl-[acyl-carrier protein] methyl ester => Pimeloyl-[acyl-carrier protein]. Pimeloyl-[acyl-carrier protein] methyl ester + H2O <=> Pimeloyl-[acyl-carrier protein] + Methanol (R09725, EC 3.1.1.85). Catalysed by pimeloyl-[acyl-carrier protein] methyl ester esterase: bioH (FBQ74_16745).

## Thiamine biosynthesis, prokaryotes, AIR (+ DXP/tyrosine) => TMP/TPP (module M00127, partly present)
1. Sulfur-carrier protein => Adenylyl-[sulfur-carrier protein]. Reaction R07459. No gene is listed for this step.
2. Adenylyl-[sulfur-carrier protein] => Thiocarboxy-[sulfur-carrier protein]. Reaction R07461. No gene is listed for this step.
3. New starting compound: L-Tyrosine => Iminoglycine. L-Tyrosine + S-Adenosyl-L-methionine + Reduced acceptor <=> Iminoglycine + 4-Cresol + 5'-Deoxyadenosine + L-Methionine + Acceptor (R10246, EC 4.1.99.19). Catalysed by 2-iminoacetate synthase: thiH (FBQ74_00595).
4. 1-Deoxy-D-xylulose 5-phosphate + Iminoglycine + Thiocarboxy-[sulfur-carrier protein] => 2-[(2R,5Z)-2-Carboxy-4-methylthiazol-5(2H)-ylidene]ethyl phosphate. 1-Deoxy-D-xylulose 5-phosphate + Iminoglycine + Thiocarboxy-[sulfur-carrier protein] <=> 2-[(2R,5Z)-2-Carboxy-4-methylthiazol-5(2H)-ylidene]ethyl phosphate + Sulfur-carrier protein + 2 H2O (R10247, EC 2.8.1.10). Catalysed by thiazole synthase: FBQ74_00600.
5. 2-[(2R,5Z)-2-Carboxy-4-methylthiazol-5(2H)-ylidene]ethyl phosphate => 2-(2-Carboxy-4-methylthiazol-5-yl)ethyl phosphate. Reaction R09977. No gene is listed for this step.
6. New starting compound: Aminoimidazole ribotide => 4-Amino-2-methyl-5-(phosphooxymethyl)pyrimidine. Aminoimidazole ribotide + S-Adenosyl-L-methionine <=> 4-Amino-2-methyl-5-(phosphooxymethyl)pyrimidine + 5'-Deoxyadenosine + L-Methionine + Formate + CO (R03472, EC 4.1.99.17). Catalysed by phosphomethylpyrimidine synthase: thiC (FBQ74_00620).
7. 4-Amino-2-methyl-5-(phosphooxymethyl)pyrimidine => 4-Amino-5-hydroxymethyl-2-methylpyrimidine diphosphate. ATP + 4-Amino-2-methyl-5-(phosphooxymethyl)pyrimidine <=> ADP + 4-Amino-5-hydroxymethyl-2-methylpyrimidine diphosphate (R04509, EC 2.7.4.7). Catalysed by hydroxymethylpyrimidine kinase / phosphomethylpyrimidine kinase / thiamine-phosphate diphosphorylase: thiE (FBQ74_00615).
8. 4-Amino-5-hydroxymethyl-2-methylpyrimidine diphosphate + 2-(2-Carboxy-4-methylthiazol-5-yl)ethyl phosphate => Thiamin monophosphate. 4-Amino-5-hydroxymethyl-2-methylpyrimidine diphosphate + 2-(2-Carboxy-4-methylthiazol-5-yl)ethyl phosphate <=> Thiamin monophosphate + Diphosphate + CO2 (R10712, EC 2.5.1.3). Catalysed by hydroxymethylpyrimidine kinase / phosphomethylpyrimidine kinase / thiamine-phosphate diphosphorylase: thiE.
9. Thiamin monophosphate => Thiamin diphosphate. ATP + Thiamin monophosphate <=> ADP + Thiamin diphosphate (R00617, EC 2.7.4.16). Catalysed by thiamine-monophosphate kinase: thiL (FBQ74_05890).

## De novo pyrimidine biosynthesis, glutamine (+ PRPP) => UMP (module M00051, partly present)
1. L-Glutamine => Carbamoyl phosphate. 2 ATP + L-Glutamine + HCO3- + H2O <=> 2 ADP + Orthophosphate + L-Glutamate + Carbamoyl phosphate (R00575, EC 6.3.5.5). Catalysed by carbamoyl-phosphate synthase large subunit: carB (FBQ74_10890); carbamoyl-phosphate synthase small subunit: carA (FBQ74_10895).
2. Carbamoyl phosphate => N-Carbamoyl-L-aspartate. Carbamoyl phosphate + L-Aspartate <=> Orthophosphate + N-Carbamoyl-L-aspartate (R01397, EC 2.1.3.2). Catalysed by aspartate carbamoyltransferase catalytic subunit: FBQ74_15710.
3. N-Carbamoyl-L-aspartate => (S)-Dihydroorotate. (S)-Dihydroorotate + H2O <=> N-Carbamoyl-L-aspartate (R01993, EC 3.5.2.3). Catalysed by dihydroorotase: pyrC (FBQ74_01805).
4. (S)-Dihydroorotate => Orotate. (S)-Dihydroorotate + Quinone <=> Orotate + Hydroquinone (R01868, EC 1.3.5.2). Catalysed by dihydroorotate dehydrogenase: pyrD (FBQ74_08245).
5. Orotate + 5-Phospho-alpha-D-ribose 1-diphosphate => Orotidine 5'-phosphate. Orotidine 5'-phosphate + Diphosphate <=> Orotate + 5-Phospho-alpha-D-ribose 1-diphosphate (R01870, EC 2.4.2.10). Catalysed by orotate phosphoribosyltransferase: pyrE (FBQ74_17020).
6. Orotidine 5'-phosphate => UMP. Orotidine 5'-phosphate <=> UMP + CO2 (R00965, EC 4.1.1.23). Catalysed by orotidine-5'-phosphate decarboxylase: pyrF (FBQ74_07875).

## NAD biosynthesis, tryptophan => quinolinate => NAD (module M00912, partly present)
1. L-Tryptophan => L-Formylkynurenine. L-Tryptophan + Oxygen <=> L-Formylkynurenine (R00678, EC 1.13.11.11). Catalysed by tryptophan 2,3-dioxygenase: FBQ74_12250.
2. L-Formylkynurenine => L-Kynurenine. Reaction R01959. No gene is listed for this step.
3. L-Kynurenine => 3-Hydroxy-L-kynurenine. Reaction R01960. No gene is listed for this step.
4. 3-Hydroxy-L-kynurenine => 3-Hydroxyanthranilate. 3-Hydroxy-L-kynurenine + H2O <=> 3-Hydroxyanthranilate + L-Alanine (R02668, EC 3.7.1.3). Catalysed by kynureninase: kynU (FBQ74_09650).
5. 3-Hydroxyanthranilate => 2-Amino-3-carboxymuconate semialdehyde. Reaction R02665. No gene is listed for this step.
6. 2-Amino-3-carboxymuconate semialdehyde => Quinolinate. Quinolinate + H2O <=> 2-Amino-3-carboxymuconate semialdehyde (R04293). Non-enzymatic.
7. Quinolinate => Nicotinate D-ribonucleotide. Reaction R03348 (nadC), as in step 3 of module M00115.
8. Nicotinate D-ribonucleotide => Deamino-NAD+. Reaction R03005 (nadD), as in step 4 of module M00115.
9. Deamino-NAD+ => NAD+. Reaction R00189 (nadE), as in step 5 of module M00115.

## Pantothenate biosynthesis, valine/L-aspartate => pantothenate (module M00119, partly present)
1. L-Valine <=> 3-Methyl-2-oxobutanoic acid. L-Valine + 2-Oxoglutarate <=> 3-Methyl-2-oxobutanoic acid + L-Glutamate (R01214, EC 2.6.1.42). Catalysed by branched-chain amino acid aminotransferase: FBQ74_16885.
2. 3-Methyl-2-oxobutanoic acid => 2-Dehydropantoate. 5,10-Methylenetetrahydrofolate + 3-Methyl-2-oxobutanoic acid + H2O <=> Tetrahydrofolate + 2-Dehydropantoate (R01226, EC 2.1.2.11). Catalysed by 3-methyl-2-oxobutanoate hydroxymethyltransferase: panB (FBQ74_02000).
3. 2-Dehydropantoate => (R)-Pantoate. (R)-Pantoate + NADP+ <=> 2-Dehydropantoate + NADPH + H+ (R02472, EC 1.1.1.169). Catalysed by 2-dehydropantoate 2-reductase: FBQ74_10110, FBQ74_12120.
4. New starting compound: L-Aspartate => beta-Alanine. Reaction R00489. No gene is listed for this step.
5. (R)-Pantoate + beta-Alanine => Pantothenate. ATP + (R)-Pantoate + beta-Alanine <=> AMP + Diphosphate + Pantothenate (R02473, EC 6.3.2.1). Catalysed by pantoate--beta-alanine ligase: FBQ74_01995.

## C1-unit interconversion, prokaryotes (module M00140, partly present)
1. Tetrahydrofolate => 5,10-Methylenetetrahydrofolate. 5,10-Methylenetetrahydrofolate + Glycine + H2O <=> Tetrahydrofolate + L-Serine (R00945, EC 2.1.2.1). Catalysed by glycine hydroxymethyltransferase: FBQ74_05855.
2. 5,10-Methylenetetrahydrofolate <=> 5,10-Methenyltetrahydrofolate. 5,10-Methylenetetrahydrofolate + NADP+ <=> 5,10-Methenyltetrahydrofolate + NADPH (R01220, EC 1.5.1.5). Catalysed by methylenetetrahydrofolate dehydrogenase (NADP+) / methenyltetrahydrofolate cyclohydrolase: folD (FBQ74_05590).
3. 5,10-Methenyltetrahydrofolate <=> 10-Formyltetrahydrofolate. 5,10-Methenyltetrahydrofolate + H2O <=> 10-Formyltetrahydrofolate + H+ (R01655, EC 3.5.4.9). Catalysed by methylenetetrahydrofolate dehydrogenase (NADP+) / methenyltetrahydrofolate cyclohydrolase: folD.
4. 10-Formyltetrahydrofolate => Tetrahydrofolate. Reaction R00943. No gene is listed for this step.

## Further reactions
* Demethylmenaquinol => Menaquinol. Demethylmenaquinol + S-Adenosyl-L-methionine <=> Menaquinol + S-Adenosyl-L-homocysteine (R09736, EC 2.1.1.163). Catalysed by demethylmenaquinone methyltransferase / 2-methoxy-6-polyprenyl-1,4-benzoquinol methylase: ubiE.
* Cob(II)yrinate a,c diamide => Adenosyl cobyrinate a,c diamide. 2 ATP + 2 Cob(II)yrinate a,c diamide + [Reduced NADPH---hemoprotein reductase] <=> 2 Triphosphate + 2 Adenosyl cobyrinate a,c diamide + [Oxidized NADPH---hemoprotein reductase] (R12184, EC 2.5.1.17). Catalysed by cob(I)alamin adenosyltransferase: FBQ74_10205.
* Adenosyl cobyrinate hexaamide => Adenosyl cobinamide. ATP + Adenosyl cobyrinate hexaamide + (R)-1-Aminopropan-2-ol <=> ADP + Orthophosphate + Adenosyl cobinamide (R07302, EC 6.3.1.10). Catalysed by adenosylcobinamide-phosphate synthase: FBQ74_04045.
* Adenosyl cobyrinate hexaamide => Adenosyl cobinamide phosphate. Adenosyl cobyrinate hexaamide + D-1-Aminopropan-2-ol O-phosphate + ATP <=> Adenosyl cobinamide phosphate + ADP + Orthophosphate (R06529, EC 6.3.1.10). Catalysed by adenosylcobinamide-phosphate synthase: FBQ74_04045.
* Coproporphyrin III => Fe-coproporphyrin III. Fe-coproporphyrin III + 2 H+ <=> Coproporphyrin III + Fe2+ (R11329, EC 4.99.1.9). Catalysed by protoporphyrin/coproporphyrin ferrochelatase: FBQ74_01690.
* D-Glucose 1-phosphate => UDP-glucose. UTP + D-Glucose 1-phosphate <=> Diphosphate + UDP-glucose (R00289, EC 2.7.7.9). Catalysed by UTP--glucose-1-phosphate uridylyltransferase: galU (FBQ74_13045).
* UDP-glucose => UDP-glucuronate. UDP-glucose + H2O + 2 NAD+ <=> UDP-glucuronate + 2 NADH + 2 H+ (R00286, EC 1.1.1.22). Catalysed by UDPglucose 6-dehydrogenase: FBQ74_13050.
* Thiamin monophosphate => Thiamine. Thiamin monophosphate + H2O <=> Thiamine + Orthophosphate (R02135, EC 3.1.3.1). Catalysed by alkaline phosphatase: FBQ74_05325.
* 3-Aminopropanal => beta-Alanine. 3-Aminopropanal + NAD+ + H2O <=> beta-Alanine + NADH + H+ (R00904, EC 1.2.1.3). Catalysed by aldehyde dehydrogenase (NAD+): FBQ74_15155.
* 8-Amino-7-(carboxyamino)nonanoate => Dethiobiotin. 8-Amino-7-(carboxyamino)nonanoate + ATP <=> Dethiobiotin + ADP + Orthophosphate (R12934, EC 6.3.3.3). Catalysed by dethiobiotin synthetase: bioD.
* Chorismate => 4-Amino-4-deoxychorismate. Chorismate + L-Glutamine <=> 4-Amino-4-deoxychorismate + L-Glutamate (R01716, EC 2.6.1.85). Catalysed by para-aminobenzoate synthetase component II: FBQ74_15660; para-aminobenzoate synthetase component I: pabB (FBQ74_08395).
* 4-Amino-4-deoxychorismate => 4-Aminobenzoate. 4-Amino-4-deoxychorismate <=> 4-Aminobenzoate + Pyruvate (R05553, EC 4.1.3.38). Catalysed by 4-amino-4-deoxychorismate lyase: pabC (FBQ74_09740).
* Phylloquinone => Phylloquinol. Phylloquinone + NADH + H+ <=> Phylloquinol + NAD+ (R03816, EC 1.6.5.2). Catalysed by NAD(P)H dehydrogenase (quinone): wrbA (FBQ74_07740), FBQ74_16110.
* Heme => Heme O. Heme + H2O + trans,trans-Farnesyl diphosphate <=> Heme O + Diphosphate (R07411, EC 2.5.1.141). Catalysed by heme o synthase: FBQ74_03455, FBQ74_16810.
* GTP => 7,8-Dihydroneopterin 3'-triphosphate. GTP + H2O <=> 7,8-Dihydroneopterin 3'-triphosphate + Formate (R00424, EC 3.5.4.16). Catalysed by GTP cyclohydrolase IA: folE.
* 4-Methyl-5-(2-phosphooxyethyl)thiazole + 4-Amino-5-hydroxymethyl-2-methylpyrimidine diphosphate => Thiamin monophosphate. 4-Amino-5-hydroxymethyl-2-methylpyrimidine diphosphate + 4-Methyl-5-(2-phosphooxyethyl)thiazole <=> Diphosphate + Thiamin monophosphate (R03223, EC 2.5.1.3). Catalysed by hydroxymethylpyrimidine kinase / phosphomethylpyrimidine kinase / thiamine-phosphate diphosphorylase: thiE.
* Menaquinone => Menaquinol. Menaquinone + H+ + NADH <=> Menaquinol + NAD+ (R02964, EC 1.6.5.2). Catalysed by NAD(P)H dehydrogenase (quinone): wrbA, FBQ74_16110.
* NAD+ => NADP+. ATP + NAD+ <=> ADP + NADP+ (R00104, EC 2.7.1.23). Catalysed by NAD+ kinase: nadK (FBQ74_10980).
* Dihydrofolate <=> Folate. Dihydrofolate + NAD+ <=> Folate + NADH + H+ (R02235, EC 1.5.1.3). Catalysed by dihydrofolate reductase: folA.
* Folate => Tetrahydrofolate. Tetrahydrofolate + 2 NAD+ <=> Folate + 2 NADH + 2 H+ (R00937, EC 1.5.1.3). Catalysed by dihydrofolate reductase: folA.
* Tetrahydrofolate <=> THF-L-glutamate. ATP + Tetrahydrofolate + L-Glutamate <=> ADP + Orthophosphate + THF-L-glutamate (R00942, EC 6.3.2.17). Catalysed by dihydrofolate synthase / folylpolyglutamate synthase: folC.
* Folate => Tetrahydrofolate. Tetrahydrofolate + 2 NADP+ <=> Folate + 2 NADPH + 2 H+ (R00940, EC 1.5.1.3). Catalysed by dihydrofolate reductase: folA.
* Dihydrofolate <=> Folate. Dihydrofolate + NADP+ <=> Folate + NADPH + H+ (R02236, EC 1.5.1.3). Catalysed by dihydrofolate reductase: folA.
* UDP-glucuronate <=> UDP-D-galacturonate (R01385, EC 5.1.3.6). Catalysed by UDP-glucuronate 4-epimerase: FBQ74_05300.
* 4-Amino-5-hydroxymethyl-2-methylpyrimidine => 4-Amino-2-methyl-5-(phosphooxymethyl)pyrimidine. ATP + 4-Amino-5-hydroxymethyl-2-methylpyrimidine <=> ADP + 4-Amino-2-methyl-5-(phosphooxymethyl)pyrimidine (R03471, EC 2.7.1.49). Catalysed by hydroxymethylpyrimidine kinase / phosphomethylpyrimidine kinase / thiamine-phosphate diphosphorylase: thiE.
* Enzyme N6-(dihydrolipoyl)lysine <=> Enzyme N6-(lipoyl)lysine. Enzyme N6-(dihydrolipoyl)lysine + NAD+ <=> Enzyme N6-(lipoyl)lysine + NADH + H+ (R07618, EC 1.8.1.4). Catalysed by dihydrolipoyl dehydrogenase: lpdA (FBQ74_04535).
* L-Methionine => S-Adenosyl-L-methionine. Orthophosphate + Diphosphate + S-Adenosyl-L-methionine <=> ATP + L-Methionine + H2O (R00177, EC 2.5.1.6). Catalysed by S-adenosylmethionine synthetase: metK (FBQ74_13790).
* Cob(I)alamin => Cobamide coenzyme. ATP + Cob(I)alamin <=> Triphosphate + Cobamide coenzyme (R01492, EC 2.5.1.17). Catalysed by cob(I)alamin adenosyltransferase: FBQ74_10205.
* Biopterin => Tetrahydrobiopterin. Tetrahydrobiopterin + 2 NADP+ <=> Biopterin + 2 NADPH + 2 H+ (R01812, EC 1.5.1.33). Catalysed by pteridine reductase: FBQ74_10315.
* 3-(4-Hydroxyphenyl)pyruvate => Homogentisate. 3-(4-Hydroxyphenyl)pyruvate + Oxygen <=> Homogentisate + CO2 (R02521, EC 1.13.11.27). Catalysed by 4-hydroxyphenylpyruvate dioxygenase: hppD (FBQ74_12290).
* L-Cysteine => [Enzyme]-S-sulfanylcysteine. [Enzyme]-cysteine + L-Cysteine <=> [Enzyme]-S-sulfanylcysteine + L-Alanine (R07460, EC 2.8.1.7). Catalysed by cysteine desulfurase: FBQ74_05430.
* Biopterin => 7,8-Dihydrobiopterin. 7,8-Dihydrobiopterin + NADP+ <=> Biopterin + NADPH + H+ (R12644, EC 1.5.1.33). Catalysed by pteridine reductase: FBQ74_10315.
* 7,8-Dihydrobiopterin => Tetrahydrobiopterin. Tetrahydrobiopterin + NADP+ <=> 7,8-Dihydrobiopterin + NADPH + H+ (R11765, EC 1.5.1.3, 1.5.1.33). Catalysed by dihydrofolate reductase: folA; pteridine reductase: FBQ74_10315.
* THF-polyglutamate <=> THF-polyglutamate. ATP + THF-polyglutamate(n) + L-Glutamate <=> ADP + Orthophosphate + THF-polyglutamate(n+1) (R04241, EC 6.3.2.17). Catalysed by dihydrofolate synthase / folylpolyglutamate synthase: folC.

## Modules complete in this genome
* Riboflavin biosynthesis, plants and bacteria, GTP => riboflavin/FMN/FAD (M00125)
* Tetrahydrofolate biosynthesis, GTP => THF (M00126)
* Adenine ribonucleotide biosynthesis, IMP => ADP,ATP (M00049)
* Pyrimidine ribonucleotide biosynthesis, UMP => UDP/UTP,CDP/CTP (M00052)
* NAD biosynthesis, aspartate => quinolinate => NAD (M00115)
* Ubiquinone biosynthesis, prokaryotes, chorismate (+ polyprenyl-PP) => ubiquinol (M00117)
* Glutathione biosynthesis, glutamate => glutathione (M00118)
* Coenzyme A biosynthesis, pantothenate => CoA (M00120)
* Heme biosynthesis, plants and bacteria, glutamate => heme (M00121)
* Biotin biosynthesis, pimeloyl-ACP/CoA => biotin (M00123)
* Pyridoxal phosphate biosynthesis, erythrose-4P => pyridoxal-P (M00124)
* Siroheme biosynthesis, glutamyl-tRNA => siroheme (M00846)
* Lipoic acid biosynthesis, plants and bacteria, octanoyl-ACP => dihydrolipoyl-E2/H (M00881)
* Molybdenum cofactor biosynthesis, GTP => molybdenum cofactor (M00880)
